One subsystem of 374_genome (pavan-kumar-s/community_modelling), a genome-scale metabolic model of an organism or community that the file does not name: 5 reactions and 1 gene.

1. GTP 7,8-8,9-dihydrolase, EC 3.5.4.16
   H2O + GTP → 2 H+ + Formate + 7,8-Dihydroneopterin 3'-triphosphate  (cytosol)
   Genes: NODE_2_368613_368065

2. formamidopyrimidine nucleoside triphosphate amidohydrolase, EC 3.5.4.16
   H2O + Formamidopyrimidine nucleoside triphosphate ⇌ H+ + Formate + 2,5-Diaminopyrimidine nucleoside triphosphate  (cytosol)
   Genes: NODE_2_368613_368065

3. 2,5-Diaminopyrimidine nucleoside triphosphate mutase, EC 3.5.4.16
   2,5-Diaminopyrimidine nucleoside triphosphate ⇌ 2,5-Diamino-6-(5'-triphosphoryl-3',4'-trihydroxy-2'-oxopentyl)- amino-4-oxopyrimidine  (cytosol)
   Genes: NODE_2_368613_368065

4. 2-Amino-4-hydroxy-6-(erythro-1,2,3-trihydroxypropyl) dihydropteridine triphosphate hydrolase, EC 3.5.4.16
   2,5-Diamino-6-(5'-triphosphoryl-3',4'-trihydroxy-2'-oxopentyl)- amino-4-oxopyrimidine → H2O + 7,8-Dihydroneopterin 3'-triphosphate  (cytosol)
   Genes: NODE_2_368613_368065

5. GTP 8,9-hydrolase, EC 3.5.4.16
   H2O + GTP → H+ + Formamidopyrimidine nucleoside triphosphate  (cytosol)
   Genes: NODE_2_368613_368065

Subsystem: 6-hydroxymethyl-dihydropterin diphosphate biosynthesis I